miBC2022_Pumilibacter_muris_CLA_AA_M08-draft (thh32/MiMiC2): petroselinate biosynthesis
Organism: an organism or community that the file does not name
8 reactions and 3 genes.

- H+ + Octanoyl-ACP + Malonyl-acyl-carrierprotein- -> CO2 + 3-oxodecanoyl-acp + ACP in the cytosol. Octanoyl-[acyl-carrier protein]:malonyl-[acyl-carrier-protein] C-acyltransferase (decarboxylating) (EC 2.3.1.179, 2.3.1.41), encoded by NODE_2_length_407529_cov_358.911617_330738_329512 or NODE_2_length_407529_cov_358.911617_333681_332743. KEGG R04960; MetaNetX MNXR109251.
- H+ + Myristoyl-ACP + Malonyl-acyl-carrierprotein- -> CO2 + ACP + 3-oxohexadecanoyl-acp in the cytosol. Tetradecanoyl-[acyl-carrier protein]:malonyl-[acyl-carrier-protein] C-acyltransferase (decarboxylating) (EC 2.3.1.179, 2.3.1.41), encoded by NODE_2_length_407529_cov_358.911617_330738_329512 or NODE_2_length_407529_cov_358.911617_333681_332743. KEGG R04968; MetaNetX MNXR109257.
- H+ + Dodecanoyl-ACP + Malonyl-acyl-carrierprotein- -> CO2 + ACP + 3-oxotetradecanoyl-acp in the cytosol. dodecanoyl-[acyl-carrier-protein]:malonyl-[acyl-carrier-protein] C-acyltransferase (decarboxylating) (EC 2.3.1.179, 2.3.1.41), encoded by NODE_2_length_407529_cov_358.911617_330738_329512 or NODE_2_length_407529_cov_358.911617_333681_332743. KEGG R04726; MetaNetX MNXR109082.
- H+ + Butyryl-ACP + Malonyl-acyl-carrierprotein- -> CO2 + ACP + 3-Oxohexanoyl-[acp] in the cytosol. butyryl-[acyl-carrier protein]:malonyl-[acyl-carrier-protein] C-acyltransferase (decarboxylating) (EC 2.3.1.179, 2.3.1.41), encoded by NODE_2_length_407529_cov_358.911617_330738_329512 or NODE_2_length_407529_cov_358.911617_333681_332743. KEGG R04952; MetaNetX MNXR109245.
- H+ + Malonyl-acyl-carrierprotein- + Acetyl-ACP -> CO2 + ACP + Acetoacetyl-ACP in the cytosol. Acyl-[acyl-carrier-protein]:malonyl-[acyl-carrier-protein] C-acyltransferase (decarboxylating) (EC 2.3.1.179, 2.3.1.41), encoded by NODE_2_length_407529_cov_358.911617_330738_329512 or NODE_2_length_407529_cov_358.911617_333681_332743. KEGG R04355; MetaNetX MNXR100912.
- H+ + Decanoyl-ACP + Malonyl-acyl-carrierprotein- -> CO2 + ACP + 3-oxododecanoyl-acp in the cytosol. Decanoyl-[acyl-carrier protein]:malonyl-[acyl-carrier-protein] C-acyltransferase (decarboxylating) (EC 2.3.1.179, 2.3.1.41), encoded by NODE_2_length_407529_cov_358.911617_330738_329512 or NODE_2_length_407529_cov_358.911617_333681_332743. KEGG R04963; MetaNetX MNXR109254.
- H+ + Hexanoyl-ACP + Malonyl-acyl-carrierprotein- -> CO2 + ACP + 3-oxooctanoyl-acp in the cytosol. hexanoyl-[acyl-carrier protein]:malonyl-[acyl-carrier-protein] C-acyltransferase (decarboxylating) (EC 2.3.1.179, 2.3.1.41), encoded by NODE_2_length_407529_cov_358.911617_330738_329512 or NODE_2_length_407529_cov_358.911617_333681_332743. KEGG R04957; MetaNetX MNXR109248.
- H2O + Dodecanoyl-ACP -> H+ + ACP + ddca in the cytosol. Dodecanoyl-[acyl-carrier-protein] hydrolase (EC 3.1.2.21), encoded by NODE_2_length_407529_cov_358.911617_22757_20496. KEGG R04014; MetaNetX MNXR108591.

Genes: NODE_2_length_407529_cov_358.911617_330738_329512, NODE_2_length_407529_cov_358.911617_333681_332743, NODE_2_length_407529_cov_358.911617_22757_20496